Lactobacillus parafarraginis DSM 18390 = JCM 14109 (Tjmoutinho/Lactobacillus): Aminobenzoate degradation
Organism: Lentilactobacillus parafarraginis DSM 18390 = JCM 14109
3 reactions and 2 genes.
The model file names no subsystems; reactions are grouped by the subsystem or pathway that their identifiers have in BiGG, VMH, KEGG or MetaCyc, so a group may be only a fragment of its pathway.

- H2O + Benzamide -> NH3 + Benzoate in the cytosol. Acylamide aminohydrolase (EC 3.5.1.4), encoded by 1423786_._4_._peg_._1934.
- H2O + DNTP <-> H+ + PNP + DETP in the cytosol. rxn03721 (EC 3.1.8.1), encoded by 1423786_._4_._peg_._1292.
- H2O + Paraoxon <-> H+ + PNP + Diethylphosphoric acid in the cytosol. rxn03837 (EC 3.1.8.1), encoded by 1423786_._4_._peg_._1292.